L-isoleucine biosynthesis V in an organism or community that the file does not name
Subsystem of GCA_000010425.1 (dienerlab/2026_strain_course), a genome-scale metabolic model of an organism or community that the file does not name. It holds 6 reactions and 1 gene.

reaction | equation | compartment | EC | gene rule | PMID
Acetate:CoA ligase (AMP-forming) | ATP + CoA + Acetate => PPi + H+ + AMP + Acetyl-CoA | cytosol | 6.2.1.1 | - | -
ATP:acetate adenylyltransferase | ATP + Acetate => PPi + Acetyl adenylate | cytosol | 6.2.1.1 | - | -
acetyl adenylate:CoA acetyltransferase | CoA + Acetyl adenylate => H+ + AMP + Acetyl-CoA | cytosol | 6.2.1.1 | - | -
L-Leucine:2-oxoglutarate aminotransferase | 2-Oxoglutarate + L-Leucine <=> L-Glutamate + 4MOP | cytosol | 2.6.1.42 | AP009256_1_769 | -
L-Valine:2-oxoglutarate aminotransferase | 2-Oxoglutarate + L-Valine <=> L-Glutamate + 3-Methyl-2-oxobutanoate | cytosol | 2.6.1.42 | AP009256_1_769 | -
L-Isoleucine:2-oxoglutarate aminotransferase | 2-Oxoglutarate + L-Isoleucine <=> L-Glutamate + 3MOP | cytosol | 2.6.1.42 | AP009256_1_769 | -